# Cardiolipin Biosynthesis CL(22:5(4Z,7Z,10Z,13Z,16Z)/22:6(4Z,7Z,10Z,13Z,16Z,19Z)/22:6(4Z,7Z,10Z,13Z,16Z,19Z)/16:1(9Z)) (SMP0030031, PW030909)

Organism: Homo sapiens
Category: Metabolic

## Description
Cardiolipin (CL) is an important component of the inner mitochondrial membrane where it constitutes about 20% of the total lipid composition. It is essential for the optimal function of numerous enzymes that are involved in mitochondrial energy metabolism. (Wikipedia) Cardiolipin biosynthesis occurs mainly in the mitochondria, but there also exists an alternative synthesis route for CDP-diacylglycerol that takes place in the endoplasmic reticulum. This second route may supplement this pathway. All membrane-localized enzymes are coloured dark green in the image. First, dihydroxyacetone phosphate (or glycerone phosphate) from glycolysis is used by the cytosolic enzyme glycerol-3-phosphate dehydrogenase [NAD(+)] to synthesize sn-glycerol 3-phosphate. Second, the mitochondrial outer membrane enzyme glycerol-3-phosphate acyltransferase esterifies an acyl-group to the sn-1 position of sn-glycerol 3-phosphate to form 1-acyl-sn-glycerol 3-phosphate (lysophosphatidic acid or LPA). Third, the enzyme 1-acyl-sn-glycerol-3-phosphate acyltransferase converts LPA into phosphatidic acid (PA or 1,2-diacyl-sn-glycerol 3-phosphate) by esterifying an acyl-group to the sn-2 position of the glycerol backbone. PA is then transferred to the inner mitochondrial membrane to continue cardiolipin synthesis. Fourth, magnesium-dependent phosphatidate cytidylyltransferase catalyzes the conversion of PA into CDP-diacylglycerol. Fifth, CDP-diacylglycerol--glycerol-3-phosphate 3-phosphatidyltransferase synthesizes phosphatidylglycerophosphate (PGP). Sixth, phosphatidylglycerophosphatase and protein-tyrosine phosphatase dephosphorylates PGP to form phosphatidylglycerol (PG). Last, cardiolipin synthase catalyzes the synthesis of cardiolipin by transferring a phosphatidyl group from a second CDP-diacylglycerol to PG. It requires a divalent metal cation cofactor.

## Steps
1. NADH + Dihydroxyacetone phosphate + Hydrogen Ion => NAD + Glycerol 3-phosphate; catalyst: Glycerol-3-phosphate dehydrogenase [NAD(+)], cytoplasmic (GPD1)
2. Osbondoyl-CoA + Glycerol 3-phosphate => Coenzyme A + LPA(22:5(4Z,7Z,10Z,13Z,16Z)/0:0); catalyst: Glycerol-3-phosphate acyltransferase 1, mitochondrial (GPAM)
3. Docosahexaenoyl-CoA + LPA(22:5(4Z,7Z,10Z,13Z,16Z)/0:0) => Coenzyme A + PA(22:5(4Z,7Z,10Z,13Z,16Z)/22:6(4Z,7Z,10Z,13Z,16Z,19Z)); catalyst: 1-acyl-sn-glycerol-3-phosphate acyltransferase epsilon (AGPAT5)
4. Cytidine triphosphate + PA(22:5(4Z,7Z,10Z,13Z,16Z)/22:6(4Z,7Z,10Z,13Z,16Z,19Z)) => Pyrophosphate + CDP-DG(22:5(4Z,7Z,10Z,13Z,16Z)/22:6(4Z,7Z,10Z,13Z,16Z,19Z)); catalyst: Phosphatidate cytidylyltransferase 2 (CDS2); EC 2.7.7.41
5. CDP-DG(22:5(4Z,7Z,10Z,13Z,16Z)/22:6(4Z,7Z,10Z,13Z,16Z,19Z)) + Glycerol 3-phosphate => Cytidine monophosphate + PGP(22:5(4Z,7Z,10Z,13Z,16Z)/22:6(4Z,7Z,10Z,13Z,16Z,19Z)); catalyst: CDP-diacylglycerol--glycerol-3-phosphate 3-phosphatidyltransferase, mitochondrial (PGS1); EC 2.7.8.5
6. Water + PGP(22:5(4Z,7Z,10Z,13Z,16Z)/22:6(4Z,7Z,10Z,13Z,16Z,19Z)) => PG(22:5(4Z,7Z,10Z,13Z,16Z)/22:6(4Z,7Z,10Z,13Z,16Z,19Z)) + Phosphate; catalyst: Phosphatidylglycerophosphatase and protein-tyrosine phosphatase 1 (PTPMT1)
7. PG(22:5(4Z,7Z,10Z,13Z,16Z)/22:6(4Z,7Z,10Z,13Z,16Z,19Z)) + CDP-DG(22:6(4Z,7Z,10Z,13Z,16Z,19Z)/16:1(9Z)) => Cytidine monophosphate + CL(22:5(4Z,7Z,10Z,13Z,16Z)/22:6(4Z,7Z,10Z,13Z,16Z,19Z)/22:6(4Z,7Z,10Z,13Z,16Z,19Z)/16:1(9Z)); catalyst: Cardiolipin synthase (CRLS1)

## Linked pathways
Glycolysis via Dihydroxyacetone phosphate

## Proteins
Phosphatidate cytidylyltransferase 2 (CDS2, O95674); Cardiolipin synthase (CRLS1, Q9UJA2); CDP-diacylglycerol--glycerol-3-phosphate 3-phosphatidyltransferase, mitochondrial (PGS1, Q32NB8); Glycerol-3-phosphate acyltransferase 1, mitochondrial (GPAM, Q9HCL2); Glycerol-3-phosphate dehydrogenase [NAD(+)], cytoplasmic (GPD1, P21695); Phosphatidylglycerophosphatase and protein-tyrosine phosphatase 1 (PTPMT1, Q8WUK0); 1-acyl-sn-glycerol-3-phosphate acyltransferase epsilon (AGPAT5, Q9NUQ2)

## Metabolites
CDP-DG(22:5(4Z,7Z,10Z,13Z,16Z)/22:6(4Z,7Z,10Z,13Z,16Z,19Z)); CDP-DG(22:6(4Z,7Z,10Z,13Z,16Z,19Z)/16:1(9Z)); CL(22:5(4Z,7Z,10Z,13Z,16Z)/22:6(4Z,7Z,10Z,13Z,16Z,19Z)/22:6(4Z,7Z,10Z,13Z,16Z,19Z)/16:1(9Z)); Coenzyme A; Cytidine monophosphate; Cytidine triphosphate; Dihydroxyacetone phosphate; Docosahexaenoyl-CoA; Glycerol 3-phosphate; Hydrogen Ion; LPA(22:5(4Z,7Z,10Z,13Z,16Z)/0:0); NAD; NADH; Osbondoyl-CoA; PA(22:5(4Z,7Z,10Z,13Z,16Z)/22:6(4Z,7Z,10Z,13Z,16Z,19Z)); PG(22:5(4Z,7Z,10Z,13Z,16Z)/22:6(4Z,7Z,10Z,13Z,16Z,19Z)); PGP(22:5(4Z,7Z,10Z,13Z,16Z)/22:6(4Z,7Z,10Z,13Z,16Z,19Z)); Phosphate; Pyrophosphate; Water

## References
PMID 16678169, PMID 21173190, PMID 22409430, PMID 18238778, PMID 16460752, PMID 24549054, PMID 7772607, PMID 14702039, PMID 17974005